Path2Models BMID000000142667: Glyoxylate and dicarboxylate metabolism
Organism: Belliella baltica (strain DSM 15883 / CIP 108006 / LMG 21964 / BA134)
24 reactions and 22 genes.
The model assigns no subsystems; reactions are grouped by the KEGG pathway of their KEGG reaction, so a group may be only a fragment of its pathway. Arrows are two-way because the pipeline did not curate directions.

- H2O + cis-aconitate(3-) <=> isocitrate(3-) in the intracellular. isocitrate hydro-lyase (cis-aconitate-forming) (EC 4.2.1.3), encoded by Belba_2357 or Belba_2406.
- H2O + cis-aconitate(3-) <=> citrate in the intracellular. citrate hydro-lyase (cis-aconitate-forming) (EC 4.2.1.3, 4.2.1.4), encoded by Belba_2357 or Belba_2406.
- H2O + acetyl-CoA(4-) + oxaloacetate <=> H(+) + CoA + citrate in the intracellular. acetyl-CoA:oxaloacetate C-acetyltransferase (thioester-hydrolysing) (EC 2.3.3.1, 2.3.3.3, 4.1.3.7), encoded by Belba_3492.
- CoA + acetoacetyl-CoA(4-) <=> 2 acetyl-CoA(4-) in the intracellular. Acetyl-CoA:acetyl-CoA C-acetyltransferase (EC 2.3.1.16, 2.3.1.9), encoded by Belba_3205.
- H(+) + L-glutamine zwitterion + ADP + phosphate <=> NH4(+) + ATP + L-glutamate in the intracellular. L-Glutamate:ammonia ligase (ADP-forming) (EC 6.3.1.2), encoded by Belba_2256 or Belba_0081.
- glycine + (6S)-5,6,7,8-tetrahydrofolate + NAD(+) <=> NADH(2-) + CO(2) + NH4(+) + (6R)-5,10-methylenetetrahydrofolate in the intracellular. glycine synthase (EC 1.4.4.2, 1.8.1.4, 2.1.2.10), encoded by Belba_0116 or Belba_1969.
- (6R)-5,10-methylenetetrahydrofolate + H2O + glycine <=> L-serine + (6S)-5,6,7,8-tetrahydrofolate in the intracellular. 5,10-Methylenetetrahydrofolate:glycine hydroxymethyltransferase (EC 2.1.2.1), encoded by Belba_1192 or Belba_1969.
- L-serine + glyoxylate <=> glycine + 3-hydroxypyruvate in the intracellular. L-Serine:glyoxylate aminotransferase (EC 2.6.1.45), encoded by Belba_1192.
- H(+) + NADH(2-) + 3-hydroxypyruvate <=> D-glycerate + NAD(+) in the intracellular. D-Glycerate:NAD+ 2-oxidoreductase (EC 1.1.1.26, 1.1.1.29, 1.1.1.79, 1.1.1.81), encoded by Belba_3029.
- H(+) + 3-phospho-D-glycerate + ADP <=> D-glycerate + ATP in the intracellular. ATP:(R)-glycerate 3-phosphotransferase (EC 2.7.1.31), encoded by Belba_2627.
- H(+) + 3-hydroxypyruvate + NADPH <=> D-glycerate + NADP(+) in the intracellular. D-Glycerate:NADP+ 2-oxidoreductase (EC 1.1.1.79, 1.1.1.81, 1.1.1.92), encoded by Belba_3029.
- H(+) + NADPH + glyoxylate <=> glycolate + NADP(+) in the intracellular. glycolate:NADP+ oxidoreductase (EC 1.1.1.26, 1.1.1.79), encoded by Belba_3029.
- hydrogen peroxide + glyoxylate <=> glycolate + dioxygen in the intracellular. Glycolate:oxygen 2-oxidoreductase (EC 1.1.3.-, 1.1.3.15), encoded by Belba_3029.
- H(+) + NADH(2-) + glyoxylate <=> glycolate + NAD(+) in the intracellular. Glycolate:NAD+ oxidoreductase (EC 1.1.1.26, 1.1.1.29, 1.1.1.79), encoded by Belba_3029.
- AH2 + glyoxylate <=> glycolate + an oxidized electron acceptor in the intracellular. glycolate:acceptor 2-oxidoreductase (EC 1.1.99.14), encoded by Belba_3029.
- H(+) + NADH(2-) + oxaloacetate <=> NAD(+) + (S)-malate in the intracellular. (S)-malate:NAD+ oxidoreductase (EC 1.1.1.299, 1.1.1.37, 1.1.1.38), encoded by Belba_0394.
- 2 H(+) + 3-phospho-D-glycerate + 2-phosphonatoglycolate(3-) <=> D-ribulose 1,5-bisphosphate(4-) + dioxygen in the intracellular. D-Ribulose 1,5-bisphosphate oxygenase (EC 4.1.1.-, 4.1.1.39), encoded by Belba_2957.
- 3-hydroxypyruvate <=> 2-hydroxy-3-oxopropanoate in the intracellular. hydroxypyruvate aldose-ketose-isomerase (EC 5.3.1.22), encoded by Belba_3267 or Belba_3814.
- succinyl-CoA(5-) <=> (R)-methylmalonyl-CoA(5-) in the intracellular. (R)-Methylmalonyl-CoA CoA-carbonylmutase (EC 5.4.99.2), encoded by Belba_3560 or Belba_3877 or Belba_3878.
- (R)-methylmalonyl-CoA(5-) <=> (S)-methylmalonyl-CoA(5-) in the intracellular. Methylmalonyl-CoA epimerase (EC 5.1.99.1), encoded by Belba_2024.
- H(+) + (S)-methylmalonyl-CoA(5-) + ADP + phosphate <=> ATP + bicarbonate + propionyl-CoA(4-) in the intracellular. Propanoyl-CoA:carbon-dioxide ligase (ADP-forming) (EC 6.4.1.3), encoded by Belba_1793.
- pyruvate + glyoxylate <=> 4-hydroxy-2-oxoglutarate(2-) in the intracellular. 4-hydroxy-2-oxoglutarate glyoxylate-lyase (pyruvate-forming) (EC 4.1.1.3, 4.1.2.14, 4.1.3.16), encoded by Belba_3083.
- H2O + crotonoyl-CoA(4-) <=> (R)-3-hydroxybutanoyl-CoA(4-) in the intracellular. (3R)-3-Hydroxybutanoyl-CoA hydro-lyase (EC 1.1.1.36, 4.2.1.55), encoded by Belba_0103.
- (2S)-ethylmalonyl-CoA <=> (S)-ethylmalonyl-CoA in the intracellular. (2S)-ethylmalonyl-CoA epimerase (EC 5.1.99.1), encoded by Belba_2024.

Genes: Belba_2357, Belba_2406, Belba_3492, Belba_0394, Belba_3205, Belba_2256, Belba_0081, Belba_2627, Belba_1192, Belba_1969, Belba_3029, Belba_3560, Belba_3877, Belba_3878, Belba_2024, Belba_1793, Belba_3267, Belba_3814, Belba_3083, Belba_0103, Belba_0116, Belba_2957